One carbon pool by folate in Pseudomonas stutzeri DSM 10701
Subsystem of Path2Models BMID000000142371, a genome-scale metabolic model of Pseudomonas stutzeri DSM 10701. It holds 25 reactions and 16 genes.
The model assigns no subsystems; reactions are grouped by the KEGG pathway of their KEGG reaction, so a group may be only a fragment of its pathway. Arrows are two-way because the pipeline did not curate directions.

- (6R)-5,10-methylenetetrahydrofolate + dUMP <-> dTMP + dihydrofolate(2-) in the intracellular. 5,10-Methylenetetrahydrofolate:dUMP C-methyltransferase (EC 2.1.1.45), encoded by PSJM300_17590.
- H(+) + NADH(2-) + dihydrofolate(2-) <-> (6S)-5,6,7,8-tetrahydrofolate + NAD(+) in the intracellular. 5,6,7,8-tetrahydrofolate:NAD+ oxidoreductase (EC 1.5.1.3), encoded by PSJM300_15010 or PSJM300_18280.
- H(+) + NADH(2-) + folate <-> dihydrofolate(2-) + NAD(+) in the intracellular. dihydrofolate:NAD+ oxidoreductase (EC 1.5.1.3), encoded by PSJM300_18280.
- H(+) + dihydrofolate(2-) + NADPH <-> NADP(+) + (6S)-5,6,7,8-tetrahydrofolate in the intracellular. 5,6,7,8-tetrahydrofolate:NADP+ oxidoreductase (EC 1.5.1.3), encoded by PSJM300_15010 or PSJM300_18280.
- H(+) + NADPH + folate <-> dihydrofolate(2-) + NADP(+) in the intracellular. dihydrofolate:NADP+ oxidoreductase (EC 1.5.1.3), encoded by PSJM300_18280.
- H(+) + (6R)-5,10-methylenetetrahydrofolate + NADPH <-> 5-methyltetrahydrofolate(2-) + NADP(+) in the intracellular. 5-methyltetrahydrofolate:NADP+ oxidoreductase (EC 1.5.1.20, 1.7.99.5), encoded by PSJM300_01740.
- L-methionine zwitterion + (6S)-5,6,7,8-tetrahydrofolate <-> homocysteine zwitterion + 5-methyltetrahydrofolate(2-) in the intracellular. 5-Methyltetrahydrofolate:L-homocysteine S-methyltransferase (EC 2.1.1.13, 2.1.1.14), encoded by PSJM300_08985 or PSJM300_05610.
- H(+) + NADH(2-) + (6R)-5,10-methylenetetrahydrofolate <-> 5-methyltetrahydrofolate(2-) + NAD(+) in the intracellular. 5-methyltetrahydrofolate:NAD+ oxidoreductase (EC 1.5.1.20), encoded by PSJM300_01740.
- 2 H(+) + 2 reduced ferredoxin + (6R)-5,10-methylenetetrahydrofolate <-> 2 oxidized ferredoxin + 5-methyltetrahydrofolate(2-) in the intracellular. 5-methyltetrahydrofolate:ferredoxin oxidoreductase (EC 1.5.7.1), encoded by PSJM300_01740.
- 2 H(+) + 2 NADH(2-) + folate <-> (6S)-5,6,7,8-tetrahydrofolate + 2 NAD(+) in the intracellular. 5,6,7,8-tetrahydrofolate:NAD+ oxidoreductase (EC 1.5.1.3), encoded by PSJM300_18280.
- (6R)-5,10-methylenetetrahydrofolate + NAD(+) <-> NADH(2-) + (6R)-5,10-methenyltetrahydrofolate in the intracellular. 5,10-methylenetetrahydrofolate:NAD+ oxidoreductase (EC 1.5.1.15, 1.5.1.5), encoded by PSJM300_10885.
- H2O + N(1)-(5-phospho-D-ribosyl)glycinamide(1-) + (6R)-5,10-methenyltetrahydrofolate <-> 2 H(+) + N(2)-formyl-N(1)-(5-phospho-D-ribosyl)glycinamide(2-) + (6S)-5,6,7,8-tetrahydrofolate in the intracellular. R04326 (EC 2.1.2.2), encoded by PSJM300_04555 or PSJM300_07205.
- H(+) + N(2)-formyl-N(1)-(5-phospho-D-ribosyl)glycinamide(2-) + (6S)-5,6,7,8-tetrahydrofolate <-> 10-formyltetrahydrofolate(2-) + N(1)-(5-phospho-D-ribosyl)glycinamide(1-) in the intracellular. 10-Formyltetrahydrofolate:5'-phosphoribosylglycinamide formyltransferase (EC 2.1.2.2), encoded by PSJM300_04555 or PSJM300_07205 or PSJM300_04225.
- 10-formyltetrahydrofolate(2-) + 5-amino-1-(5-phospho-D-ribosyl)imidazole-4-carboxamide(2-) <-> 5-formamido-1-(5-phospho-D-ribosyl)imidazole-4-carboxamide(2-) + (6S)-5,6,7,8-tetrahydrofolate in the intracellular. 10-Formyltetrahydrofolate:5'-phosphoribosyl-5-amino-4-imidazolecarboxamide formyltransferase (EC 2.1.2.3), encoded by PSJM300_04225 or PSJM300_04555 or PSJM300_07205.
- (6R)-5,10-methylenetetrahydrofolate + H2O + glycine <-> L-serine + (6S)-5,6,7,8-tetrahydrofolate in the intracellular. 5,10-Methylenetetrahydrofolate:glycine hydroxymethyltransferase (EC 2.1.2.1), encoded by PSJM300_12225 or PSJM300_16610 or PSJM300_18090.
- NH4(+) + dihydrolipoylprotein + (6R)-5,10-methylenetetrahydrofolate <-> (6S)-5,6,7,8-tetrahydrofolate + S(8)-aminomethyldihydrolipoylprotein in the intracellular. S-aminomethyldihydrolipoylprotein:(6S)-tetrahydrofolate aminomethyltransferase (ammonia-forming) (EC 2.1.2.10), encoded by PSJM300_18090 or PSJM300_12225 or PSJM300_16610.
- H2O + 10-formyltetrahydrofolate(2-) <-> H(+) + formate + (6S)-5,6,7,8-tetrahydrofolate in the intracellular. 10-Formyltetrahydrofolate amidohydrolase (EC 3.5.1.10), encoded by PSJM300_04435.
- ATP + formate + (6S)-5,6,7,8-tetrahydrofolate <-> 10-formyltetrahydrofolate(2-) + ADP + phosphate in the intracellular. Formate:tetrahydrofolate ligase (ADP-forming) (EC 3.5.4.9, 6.3.4.3), encoded by PSJM300_04225 or PSJM300_04555 or PSJM300_07205.
- H2O + (6R)-5,10-methenyltetrahydrofolate <-> H(+) + 10-formyltetrahydrofolate(2-) in the intracellular. 5,10-Methenyltetrahydrofolate 5-hydrolase (decyclizing) (EC 3.5.4.9, 6.3.4.3), encoded by PSJM300_10885.
- (6S)-5,6,7,8-tetrahydrofolate + N-formylmethionyl-tRNA(fMet) <-> 10-formyltetrahydrofolate(2-) + Met-tRNA(Met) in the intracellular. 10-Formyltetrahydrofolate:L-methionyl-tRNA N-formyltransferase (EC 2.1.2.9), encoded by PSJM300_00210.
- 2 H(+) + 2 NADPH + folate <-> 2 NADP(+) + (6S)-5,6,7,8-tetrahydrofolate in the intracellular. 5,6,7,8-tetrahydrofolate:NADP+ oxidoreductase (EC 1.5.1.3), encoded by PSJM300_18280.
- (6R)-5,10-methylenetetrahydrofolate + NADP(+) <-> (6R)-5,10-methenyltetrahydrofolate + NADPH in the intracellular. 5,10-methylenetetrahydrofolate:NADP+ oxidoreductase (EC 1.5.1.5), encoded by PSJM300_10885.
- H(+) + ATP + 5-Formyltetrahydrofolate <-> H(+) + (6R)-5,10-methenyltetrahydrofolate + ADP + phosphate in the intracellular. 5-Formyltetrahydrofolate cyclo-ligase (ADP-forming) (EC 6.3.3.2), encoded by PSJM300_18140.
- H2O + (6R)-5,10-methenyltetrahydrofolate <-> H(+) + 5-Formyltetrahydrofolate in the intracellular. S-Aminomethyldihydrolipoylprotein:(6S)-tetrahydrofolate aminomethyltransferase (ammonia-forming) (EC 2.1.2.10), encoded by PSJM300_18090.
- D-alanine zwitterion + (6R)-5,10-methylenetetrahydrofolate + H2O <-> 2-methylserine zwitterion + (6S)-5,6,7,8-tetrahydrofolate in the intracellular. 5,10-Methylenetetrahydrofolate:D-alanine 2-hydroxymethyltransferase (EC 2.1.2.7), encoded by PSJM300_12225 or PSJM300_16610 or PSJM300_18090.